genome-scale metabolic model for Pseudomonas aeruginosa PAO1 (medeirosfilho1/Integration-paeruginosa): Purine de novo biosynthesis
Organism: Pseudomonas aeruginosa PAO1
21 reactions and 21 genes.

reaction | equation | compartment | EC | gene rule | PMID
rxn00790: 5-Phosphoribosylamine:pyrophosphate phosphoribosyltransferase | H2O + L-Glutamine + PRPP → PPi + L-Glutamate + 5-Phosphoribosylamine | cytosol | 2.4.2.14 | purF | -
rxn02895: 5-Phospho-D-ribosylamine:glycine ligase (ADP-forming) | ATP + Glycine + 5-Phosphoribosylamine ⇌ ADP + Phosphate + H+ + GAR | cytosol | 6.3.4.13 | purD | -
rxn03004: 10-Formyltetrahydrofolate:5'-phosphoribosylglycinamide | H+ + Tetrahydrofolate + N-Formyl-GAR ⇌ 10-Formyltetrahydrofolate + GAR | cytosol | 2.1.2.2 | (purN) or (purT) | -
rxn03137: 10-Formyltetrahydrofolate:5'-phosphoribosyl-5-amino-4- | Tetrahydrofolate + FAICAR ⇌ 10-Formyltetrahydrofolate + AICAR | cytosol | 2.1.2.3 | purH | -
rxn03136: 1-(5'-Phosphoribosyl)-5-amino-4-(N-succinocarboxamide)-imidazole | Fumarate + AICAR ⇌ SAICAR | cytosol | 4.3.2.2 | (purB) or (PA3516) or (PA3517) | -
rxn03147: 1-(5-Phosphoribosyl)-5-amino-4-carboxyimidazole:L-aspartate ligase | ATP + L-Aspartate + 5'-Phosphoribosyl-4-carboxy-5-aminoimidazole ⇌ ADP + Phosphate + 2 H+ + SAICAR | cytosol | 6.3.2.6 | purC | -
rxn04783: glycinamide ribonucleotide transformylase | ATP + Formate + GAR → ADP + Phosphate + H+ + N-Formyl-GAR | cytosol | 2.1.2.- | purT | -
rxn03084: 5'-Phosphoribosylformylglycinamide:L-glutamine amido-ligase | H2O + ATP + L-Glutamine + N-Formyl-GAR → ADP + Phosphate + L-Glutamate + H+ + 5'-Phosphoribosylformylglycinamidine | cytosol | 6.3.5.3 | purL | -
rxn02937: 2-(Formamido)-N1-(5-phosphoribosyl)acetamidine cyclo-ligase | ATP + 5'-Phosphoribosylformylglycinamidine → ADP + Phosphate + H+ + AIR | cytosol | 6.3.3.1 | purM | -
rxn02938: 1-(5-Phospho-D-ribosyl)-5-amino-4-imidazolecarboxylate carboxy-lyase | CO2 + AIR ⇌ H+ + 5'-Phosphoribosyl-4-carboxy-5-aminoimidazole | cytosol | 4.1.1.21 | purK and purE | -
rxn05229: NCAIR synthetase and NCAIR mutase | ATP + H2CO3 + AIR → ADP + Phosphate + H+ + 5'-Phosphoribosyl-4-carboxy-5-aminoimidazole | cytosol | - | purK and purE | -
rxn10053: phosphoribosylaminoimidazole carboxylase (ATP-dependent) | H2O + ATP + CO2 + AIR → ADP + Phosphate + 2 H+ + 5'-Phosphoribosyl-4-carboxy-5-aminoimidazole | cytosol | - | purK and purE | -
rxn00800: N6-(1,2-Dicarboxyethyl)AMP AMP-lyase | AMP + Fumarate ⇌ Adenylosuccinate | cytosol | 4.3.2.2 | (purB) or (PA3516) or (PA3517) | -
rxn00832: IMP 1,2-hydrolase (decyclizing) | H2O + IMP ⇌ FAICAR | cytosol | 2.1.2.3, 3.5.4.10 | purH | -
rxn00834: IMP:NAD+ oxidoreductase | H2O + NAD + IMP → NADH + H+ + XMP | cytosol | 1.1.1.205 | guaB | -
rxn00917: Xanthosine-5'-phosphate:L-glutamine amido-ligase (AMP-forming) | H2O + ATP + L-Glutamine + XMP → PPi + AMP + L-Glutamate + H+ + GMP | cytosol | 6.3.5.2 | (PA1742) or (guaA) | -
rxn00838: IMP:L-aspartate ligase (GDP-forming) | GTP + L-Aspartate + IMP → Phosphate + GDP + 2 H+ + Adenylosuccinate | cytosol | 6.3.4.4 | purA | -
rxn05231: Ribonucleotide reductase: ADP | ADP + trdrd → H2O + dADP + trdox | cytosol | 1.17.4.1 | (nrdB and nrdA) or (nrdB and nrdJa) | -
rxn05232: Ribonucleotide reductase: ATP | ATP + trdrd → H2O + dATP + trdox | cytosol | 1.17.4.2 | nrdD | -
rxn05233: Ribonucleotide reductase: GDP | GDP + trdrd → H2O + dGDP + trdox | cytosol | 1.17.4.1 | (nrdB and nrdA) or (nrdB and nrdJa) | -
rxn05234: Ribonucleotide reductase: GTP | GTP + trdrd → H2O + dGTP + trdox | cytosol | 1.17.4.2 | nrdD | -

Genes: purF, purB, PA3516, PA3517, purH, guaB, purA, PA1742, guaA, purD, purM, purK, purE, purN, purT, purL, purC, nrdB, nrdA, nrdJa, nrdD